One subsystem of AGORA2 Clostridioides difficile 002 P50 2011, a genome-scale metabolic model of Clostridioides difficile 002 P50 2011, version 2.01: 30 reactions and 35 genes.

- chorismate + L-glutamine => 4-amino-4-deoxychorismate + L-glutamate in the cytosol. 4-amino-4-deoxychorismate synthase (EC 2.6.1.85), encoded by 997827.4.2578_21.peg or 997827.4.2579_22.peg. MetaNetX MNXR30623.
- 4-amino-4-deoxychorismate => 4-Aminobenzoate + H+ + Pyruvate in the cytosol. 4-aminobenzoate synthase (EC 4.1.3.38), encoded by 997827.4.2580.peg. MetaNetX MNXR467.
- 2-Amino-4-hydroxy-6-hydroxymethyl-7,8-dihydropteridine + 4-Aminobenzoate => Dihydropteroate + H2O in the cytosol. dihydropteroate synthase (EC 2.5.1.15), encoded by (WP_043897394.1 or HMPREF1122_RS05770) or WP_003428634.1. MetaNetX MNXR1587.
- ATP + Dihydropteroate + L-glutamate => ADP + 7,8-Dihydrofolate + H+ + phosphate in the cytosol. dihydrofolate synthase (EC 6.3.2.12), encoded by 997827.4.1405_11_19.peg. MetaNetX MNXR32670.
- 7,8-Dihydrofolate + NADP+ <=> Folate + NADPH in the cytosol. dihydrofolate reductase (EC 1.5.1.3), encoded by HMPREF1122_RS14915 or WP_003426623.1 or WP_003429955.1. MetaNetX MNXR2269.
- 7,8-Dihydrofolate + H+ + NADPH <=> NADP+ + 5,6,7,8-Tetrahydrofolate in the cytosol. Dihydrofolate Reductase (EC 1.5.1.3), encoded by 997827.4.2583_16.peg or 997827.4.723_12.peg. Rhea 15012; KEGG R00939; MetaNetX MNXR97401.
- 5-formyltetrahydrofolate(2-) + L-glutamate <=> H+ + N-Formyl-L-glutamate + 5,6,7,8-Tetrahydrofolate in the cytosol. 5-Formyltetrahydrofolate:L-glutamate N-formiminotransferase, encoded by HMPREF1122_RS00085 or fmt.
- ATP + L-glutamate + 5,6,7,8-Tetrahydrofolate => ADP + H+ + phosphate + Tetrahydrofolyl-[Glu](2) in the cytosol. TetrahydrofolateL-glutamate gamma-ligase (ADP-forming) (EC 6.3.2.17), encoded by 997827.4.1405_11_19.peg. MetaNetX MNXR82872.
- ATP + Formate + 5,6,7,8-Tetrahydrofolate => 10-Formyltetrahydrofolate + ADP + phosphate in the cytosol. Formate-Tetrahydrofolate Ligase (EC 6.3.2.17), encoded by HMPREF1122_RS10150 or WP_021387650.1. MetaNetX MNXR2319.
- 10-Formyltetrahydrofolate + ATP + 4 L-glutamate => 10-formyltetrahydrofolate-[Glu](5) + ADP + 3 H2O + H+ + phosphate in the cytosol. Folylpolyglutamate Synthetase (10Fthf) (EC 6.3.2.17), encoded by HMPREF1122_RS11605 and HMPREF1122_RS11605. MetaNetX MNXR81305.
- H2O + 5,10-Methenyltetrahydrofolate <=> 10-Formyltetrahydrofolate + H+ in the cytosol. Methenyltetrahydrofolate Cyclohydrolase (EC 3.5.4.9), encoded by (HMPREF1122_RS10150 or WP_021387650.1) or (HMPREF1122_RS10160 and HMPREF1122_RS10160). Rhea 23703; KEGG R01655; MetaNetX MNXR101748.
- 5-Formiminotetrahydrofolate + L-glutamate <=> N-Formimidoyl-L-glutamate + H+ + 5,6,7,8-Tetrahydrofolate in the cytosol. Glutamate formiminotransferase (EC 2.1.2.5) @ Glutamate formyltransferase, encoded by HMPREF1122_RS00085 or fmt. MetaNetX MNXR32839.
- Glycine + NAD+ + 5,6,7,8-Tetrahydrofolate => CO2 + 5,10-Methylenetetrahydrofolate + NADH + Ammonium in the cytosol. Glycine Cleavage System (EC 2.1.2.10), encoded by WP_003425284.1 or HMPREF1122_RS17755. MetaNetX MNXR83036.
- 5-Methyltetrahydrofolate + NADP+ <=> 2 H+ + 5,10-Methylenetetrahydrofolate + NADPH in the cytosol. methylenetetrahydrofolate reductase NADPH2 (EC 1.5.1.20), encoded by HMPREF1122_RS10170 or WP_003432262.1. MetaNetX MNXR3645.
- 5,10-Methylenetetrahydrofolate + NADP+ <=> 5,10-Methenyltetrahydrofolate + NADPH in the cytosol. Methylenetetrahydrofolate Dehydrogenase (NADP) (EC 1.5.1.5), encoded by HMPREF1122_RS10160 and HMPREF1122_RS10160. Rhea 22815; KEGG R01220; MetaNetX MNXR101749.
- 5-formyltetrahydrofolate(2-) + H+ <=> H2O + 5,10-Methenyltetrahydrofolate in the cytosol. aminomethyltransferase, encoded by WP_003425284.1 or HMPREF1122_RS17755. MetaNetX MNXR2272.
- 5-Formiminotetrahydrofolate + 2 H+ <=> 5,10-Methenyltetrahydrofolate + Ammonium in the cytosol. Formiminotetrahydrofolate Cyclodeaminase (Ec 4.3.1.4) (EC 3.2.1.18), encoded by HMPREF1122_RS10155. MetaNetX MNXR82885.
- N2-Formyl-N1-(5-phospho-D-ribosyl)glycinamide + 2 H+ + 5,6,7,8-Tetrahydrofolate <=> N1-(5-Phospho-D-ribosyl)glycinamide + H2O + 5,10-Methenyltetrahydrofolate in the cytosol. rxn03005, encoded by WP_003425284.1 or HMPREF1122_RS17755.
- 2-Amino-4-hydroxy-6-hydroxymethyl-7,8-dihydropteridine diphosphate + 4-Aminobenzoate => Dihydropteroate + Diphosphate in the cytosol. dihydropteroate synthase (EC 2.5.1.15), encoded by 997827.4.2583_16.peg. MetaNetX MNXR69004.
- 7,8-dihydroneopterin 3-triphosphate(4-) + 3 H2O => Dihydroneopterin + 2 H+ + 3 phosphate in the cytosol. alkaline phosphatase (Dihydroneopterin) (EC 3.1.3.1), encoded by WP_003432222.1. MetaNetX MNXR603.
- Dihydroneopterin => 2-Amino-4-hydroxy-6-hydroxymethyl-7,8-dihydropteridine + glycolaldehyde in the cytosol. dihydroneopterin aldolase (EC 4.1.2.25), encoded by 997827.4.2584_7.peg. MetaNetX MNXR1567.
- 2-Amino-4-hydroxy-6-hydroxymethyl-7,8-dihydropteridine + ATP => 2-Amino-4-hydroxy-6-hydroxymethyl-7,8-dihydropteridine diphosphate + AMP + H+ in the cytosol. 2-amino-4-hydroxy-6-hydroxymethyldihydropteridine diphosphokinase (EC 2.7.6.3), encoded by 997827.4.2582_1.peg or 997827.4.2585.peg. MetaNetX MNXR55638.
- meso-2,6-Diaminoheptanedioate + H2O + NADP+ <=> H+ + L-2-Amino-6-oxopimelate + NADPH + Ammonium in the cytosol. Meso-diaminopimelate D-dehydrogenase (EC 1.4.1.16), encoded by 997827.4.2300.peg or 997827.4.3218.peg. MetaNetX MNXR93769.
- 7,8-dihydroneopterin 3-triphosphate(4-) + H2O => Dihydroneopterin monophosphate + H+ + Diphosphate in the cytosol. Dihydroneopterin triphosphate pyrophosphatase (EC 3.6.1.-), no gene assigned. MetaNetX MNXR1717.
- Dihydroneopterin monophosphate + H2O => Dihydroneopterin + phosphate in the cytosol. Dihydroneopterin monophosphate dephosphorylase (EC 3.6.1.-), no gene assigned. MetaNetX MNXR1716.
- 5-formyltetrahydrofolate(2-) + ATP => ADP + 5,10-Methenyltetrahydrofolate + phosphate in the cytosol. 5-Formethyltetrahydrofolate Cyclo-Ligase (EC 6.3.3.2), encoded by WP_003425825.1 or HMPREF1122_RS16600. Rhea 10491; KEGG R02301; MetaNetX MNXR99668.
- GTP + H2O => Formamidopyrimidine nucleoside triphosphate in the cytosol. GTP 7, 8-8, 9-Dihydrolase (EC 3.5.4.16), encoded by HMPREF1122_RS05775 or (WP_003428612.1 or HMPREF1122_RS08170 or HMPREF1122_RS02655). MetaNetX MNXR2834.
- Formamidopyrimidine nucleoside triphosphate + H2O => 2,5-Diaminopyrimidine nucleoside triphosphate + Formate + H+ in the cytosol. Formamidopyrimidine Nucleoside Triphosphate 7, 8-8, 9-Dihydrolase (EC 3.5.4.16), encoded by HMPREF1122_RS05775 or (HMPREF1122_RS02655 or HMPREF1122_RS08170 or WP_003428612.1). MetaNetX MNXR85297.
- 2,5-Diaminopyrimidine nucleoside triphosphate => 2,5-Diamino-6-(5-triphosphoryl-3,4-trihydroxy-2-oxopentyl)- amino-4-oxopyrimidine in the cytosol. GTP 7, 8-8, 9-Dihydrolase (EC 3.5.4.16), encoded by HMPREF1122_RS05775 or (WP_003428612.1 or HMPREF1122_RS02655 or HMPREF1122_RS08170). MetaNetX MNXR74388.
- 7,8-dihydroneopterin 3-triphosphate(4-) + H2O => 2,5-Diamino-6-(5-triphosphoryl-3,4-trihydroxy-2-oxopentyl)- amino-4-oxopyrimidine in the cytosol. 2-Amino-4-Hydroxy-6- (Erythro-1, 2, 3-Trihydroxypropyl) Dihydropteridine Triphosphate 7, 8-8, 9-Dihydrolase (EC 3.5.4.16), encoded by HMPREF1122_RS05775 or (HMPREF1122_RS02655 or HMPREF1122_RS08170 or WP_003428612.1). MetaNetX MNXR74304.

Genes: HMPREF1122_RS00085, fmt, 997827.4.2580.peg, 997827.4.2578_21.peg, 997827.4.2579_22.peg, WP_003432222.1, 997827.4.2300.peg, 997827.4.3218.peg, HMPREF1122_RS14915, WP_003426623.1, WP_003429955.1, 997827.4.2583_16.peg, 997827.4.723_12.peg, 997827.4.1405_11_19.peg, 997827.4.2584_7.peg, WP_043897394.1, HMPREF1122_RS05770, WP_003428634.1, WP_003425284.1, HMPREF1122_RS17755, HMPREF1122_RS10155, HMPREF1122_RS11605, WP_003425825.1, HMPREF1122_RS16600, HMPREF1122_RS10150, WP_021387650.1, 997827.4.2582_1.peg, 997827.4.2585.peg, HMPREF1122_RS10170, WP_003432262.1, HMPREF1122_RS10160, HMPREF1122_RS05775, WP_003428612.1, HMPREF1122_RS08170, HMPREF1122_RS02655

Subsystem: Folate metabolism